Biosynthesis of secondary metabolites - Desulfuromonas sp. DDH964 (part 2 of 2)
KEGG pathway deu01110
Organism: Desulfuromonas sp. DDH964 (Prokaryotes > Bacteria > Thermodesulfobacteriota > Desulfuromonas)
Projected from a reference pathway through KEGG orthologs, so not all of it need apply to this organism.

Further reactions:
Acyl-carrier protein + Malonyl-CoA <=> Malonyl-[acyl-carrier protein]. Malonyl-CoA + Acyl-carrier protein <=> CoA + Malonyl-[acyl-carrier protein] (R01626, EC 2.3.1.39). Catalysed by [acyl-carrier-protein] S-malonyltransferase: DBW_1819.
Acetyl-CoA <=> Malonyl-CoA. ATP + Acetyl-CoA + HCO3- <=> ADP + Orthophosphate + Malonyl-CoA (R00742, EC 6.4.1.2). Catalysed by acetyl-CoA carboxylase, biotin carboxylase subunit: DBW_1467; acetyl-CoA carboxylase carboxyl transferase subunit alpha: DBW_1531; acetyl-CoA carboxylase carboxyl transferase subunit beta: DBW_1209; acetyl-CoA carboxylase biotin carboxyl carrier protein: DBW_1466.
Propanoyl-CoA + Acetyl-CoA <=> 2-Methylacetoacetyl-CoA. Propanoyl-CoA + Acetyl-CoA <=> CoA + 2-Methylacetoacetyl-CoA (R00927, EC 2.3.1.16). Catalysed by acetyl-CoA acyltransferase: fadA.
Malonyl-CoA <=> Dodecanoyl-[acyl-carrier protein]. Malonyl-CoA + Acetyl-CoA <=> Dodecanoyl-[acyl-carrier protein] (R11671). Catalysed by 3-oxoacyl-[acyl-carrier protein] reductase: DBW_1757, DBW_1820; enoyl-[acyl-carrier protein] reductase I: DBW_2590; [acyl-carrier-protein] S-malonyltransferase: DBW_1819.
L-Aspartate <=> Oxaloacetate. L-Aspartate + 2-Oxoglutarate <=> Oxaloacetate + L-Glutamate (R00355, EC 2.6.1.1). Catalysed by aspartate aminotransferase: DBW_2167.
Oxaloacetate <=> Phosphoenolpyruvate. ATP + Oxaloacetate <=> ADP + Phosphoenolpyruvate + CO2 (R00341, EC 4.1.1.49). Catalysed by phosphoenolpyruvate carboxykinase (ATP): pckA (DBW_3570).
Pyruvate <=> Phosphoenolpyruvate. ATP + Pyruvate <=> ADP + Phosphoenolpyruvate (R00200, EC 2.7.1.40). Catalysed by pyruvate kinase: DBW_0013.
Pyruvate <=> Acetyl-CoA. Pyruvate + CoA + NAD+ <=> Acetyl-CoA + CO2 + NADH + H+ (R00209, EC 1.2.1.104). Catalysed by pyruvate dehydrogenase E1 component subunit alpha: DBW_1270; pyruvate dehydrogenase E1 component subunit beta: DBW_1271; dihydrolipoyl dehydrogenase: DBW_1236; pyruvate dehydrogenase E2 component (dihydrolipoyllysine-residue acetyltransferase): DBW_1272.
Pyruvate <=> Acetyl-CoA. 2 Reduced ferredoxin + Acetyl-CoA + CO2 + 2 H+ <=> 2 Oxidized ferredoxin + Pyruvate + CoA (R01196, EC 1.2.7.1, 1.2.7.11). Catalysed by pyruvate ferredoxin oxidoreductase alpha subunit: DBW_1701; pyruvate ferredoxin oxidoreductase beta subunit: DBW_1702; pyruvate ferredoxin oxidoreductase delta subunit: porD (DBW_1700); pyruvate ferredoxin oxidoreductase gamma subunit: porC (DBW_1699); 2-oxoglutarate/2-oxoacid ferredoxin oxidoreductase subunit alpha: DBW_1359; 2-oxoglutarate/2-oxoacid ferredoxin oxidoreductase subunit beta: DBW_1358; pyruvate-ferredoxin/flavodoxin oxidoreductase: DBW_0544.
Oxaloacetate <=> Phosphoenolpyruvate. GTP + Oxaloacetate <=> GDP + Phosphoenolpyruvate + CO2 (R00431, EC 4.1.1.32). Catalysed by phosphoenolpyruvate carboxykinase (GTP): DBW_3571.
Oxaloacetate <=> Phosphoenolpyruvate. ITP + Oxaloacetate <=> IDP + Phosphoenolpyruvate + CO2 (R00726, EC 4.1.1.32). Catalysed by phosphoenolpyruvate carboxykinase (GTP): DBW_3571.
4-Coumarate <=> 4-Hydroxystyrene. 4-Coumarate <=> 4-Hydroxystyrene + CO2 (R02952, EC 4.1.1.102). Catalysed by flavin prenyltransferase: DBW_0509.
Sinapyl alcohol <=> Syringyl lignin (R03919, EC 1.11.1.21). Catalysed by catalase-peroxidase: DBW_0585.
L-Tyrosine <=> 3-(4-Hydroxyphenyl)pyruvate. L-Tyrosine + 2-Oxoglutarate <=> 3-(4-Hydroxyphenyl)pyruvate + L-Glutamate (R00734, EC 2.6.1.1, 2.6.1.9). Catalysed by histidinol-phosphate aminotransferase: DBW_0515; aspartate aminotransferase: DBW_2167.
Coniferyl alcohol <=> Guaiacyl lignin (R02596, EC 1.11.1.21). Catalysed by catalase-peroxidase: DBW_0585.
4-Coumaryl alcohol <=> p-Hydroxyphenyl lignin (R04007, EC 1.11.1.21). Catalysed by catalase-peroxidase: DBW_0585.
Dimethylallyl diphosphate <=> tRNA containing 6-isopentenyladenosine. Dimethylallyl diphosphate + tRNA adenine <=> Diphosphate + tRNA containing 6-isopentenyladenosine (R01122, EC 2.5.1.75). Catalysed by tRNA dimethylallyltransferase: DBW_0640, DBW_2279.
Dimethylallyl diphosphate <=> 1-Hydroxy-2-methyl-2-butenyl 4-diphosphate. Dimethylallyl diphosphate + 2 Oxidized ferredoxin + H2O <=> 1-Hydroxy-2-methyl-2-butenyl 4-diphosphate + 2 Reduced ferredoxin + 2 H+ (R08210, EC 1.17.7.4). Catalysed by 4-hydroxy-3-methylbut-2-en-1-yl diphosphate reductase: DBW_2162.
Chorismate <=> 3-[(1-Carboxyvinyl)oxy]benzoate. Chorismate <=> 3-[(1-Carboxyvinyl)oxy]benzoate + H2O (R10666, EC 4.2.1.151). Catalysed by chorismate dehydratase: DBW_1470.
3-[(1-Carboxyvinyl)oxy]benzoate <=> 6-Amino-6-deoxyfutalosine. S-Adenosyl-L-methionine + 3-[(1-Carboxyvinyl)oxy]benzoate + H2O <=> 6-Amino-6-deoxyfutalosine + L-Methionine + HCO3- (R10667, EC 2.5.1.120). Catalysed by aminodeoxyfutalosine synthase: DBW_0510.
Dehypoxanthine futalosine <=> Cyclic dehypoxanthine futalosine. Dehypoxanthine futalosine + S-Adenosyl-L-methionine <=> Cyclic dehypoxanthine futalosine + 5'-Deoxyadenosine + L-Methionine (R08588, EC 1.21.98.1). Catalysed by cyclic dehypoxanthinyl futalosine synthase: DBW_0514.
Cyclic dehypoxanthine futalosine <=> 1,4-Dihydroxy-6-naphthoate. Cyclic dehypoxanthine futalosine <=> 1,4-Dihydroxy-6-naphthoate + Glycerone (R08589, EC 4.1.99.29). Catalysed by 5,8-dihydroxy-2-naphthoate synthase: DBW_3614.
Menaquinone <=> Menaquinol. Menaquinone + H+ + NADH <=> Menaquinol + NAD+ (R02964, EC 1.6.5.2). Catalysed by NAD(P)H dehydrogenase (quinone): DBW_0693.
6-Amino-6-deoxyfutalosine <=> Futalosine. 6-Amino-6-deoxyfutalosine + H2O <=> Futalosine + Ammonia (R10695, EC 3.5.4.40). Catalysed by aminodeoxyfutalosine deaminase: DBW_2046.
Futalosine <=> Dehypoxanthine futalosine. Futalosine + H2O <=> Dehypoxanthine futalosine + Hypoxanthine (R08587, EC 3.2.2.26). Catalysed by futalosine hydrolase: DBW_3613.
Phylloquinol <=> Phylloquinone. Phylloquinone + NADH + H+ <=> Phylloquinol + NAD+ (R03816, EC 1.6.5.2). Catalysed by NAD(P)H dehydrogenase (quinone): DBW_0693.
L-Valine <=> 3-Methyl-2-oxobutanoic acid. L-Valine + Pyruvate <=> 3-Methyl-2-oxobutanoic acid + L-Alanine (R01215, EC 2.6.1.66). Catalysed by alanine-synthesizing transaminase: DBW_3597.
2-Oxoglutarate <=> Succinyl-CoA. 2 Reduced ferredoxin + Succinyl-CoA + CO2 + 2 H+ <=> 2 Oxidized ferredoxin + 2-Oxoglutarate + CoA (R01197, EC 1.2.7.11, 1.2.7.3). Catalysed by 2-oxoglutarate/2-oxoacid ferredoxin oxidoreductase subunit alpha: DBW_1359; 2-oxoglutarate/2-oxoacid ferredoxin oxidoreductase subunit beta: DBW_1358; 2-oxoglutarate ferredoxin oxidoreductase subunit delta: DBW_1360; 2-oxoglutarate ferredoxin oxidoreductase subunit gamma: DBW_1357.
2-Oxoglutarate <=> Succinyl-CoA. 2-Oxoglutarate + CoA + NAD+ <=> Succinyl-CoA + CO2 + NADH + H+ (R08549, EC 1.2.1.105). Catalysed by 2-oxoglutarate dehydrogenase E1 component: DBW_3247; dihydrolipoyl dehydrogenase: DBW_1236; 2-oxoglutarate dehydrogenase E2 component (dihydrolipoamide succinyltransferase): DBW_3248.
L-Glutamate <=> 2-Oxoglutarate. 2 L-Glutamate + NADP+ <=> L-Glutamine + 2-Oxoglutarate + NADPH + H+ (R00114, EC 1.4.1.13). Catalysed by glutamate synthase (NADPH) large chain: DBW_0796, DBW_2961; glutamate synthase (NADPH) small chain: DBW_2960.
L-Glutamate <=> L-Glutamyl 5-phosphate. ATP + L-Glutamate <=> ADP + L-Glutamyl 5-phosphate (R00239, EC 2.7.2.11). Catalysed by glutamate 5-kinase: DBW_0775.
L-Glutamate <=> N-Acetyl-L-glutamate. Acetyl-CoA + L-Glutamate <=> CoA + N-Acetyl-L-glutamate (R00259, EC 2.3.1.1). Catalysed by amino-acid N-acetyltransferase: DBW_2652; glutamate N-acetyltransferase / amino-acid N-acetyltransferase: DBW_2649.
N-Acetyl-L-glutamate <=> N-Acetyl-L-glutamate 5-phosphate. ATP + N-Acetyl-L-glutamate <=> ADP + N-Acetyl-L-glutamate 5-phosphate (R02649, EC 2.7.2.8). Catalysed by acetylglutamate kinase: DBW_0913.
Uroporphyrinogen I <=> Coproporphyrinogen I. Uroporphyrinogen I <=> Coproporphyrinogen I + 4 CO2 (R04972, EC 4.1.1.37). Catalysed by uroporphyrinogen decarboxylase: DBW_0172, DBW_1051.
Coproporphyrinogen III <=> Coproporphyrin III. Coproporphyrinogen III + 3 Oxygen <=> Coproporphyrin III + 3 Hydrogen peroxide (R04178, EC 1.3.3.15). Catalysed by protoporphyrinogen/coproporphyrinogen III oxidase: DBW_1069.
Heme <=> Heme O. Heme + H2O + trans,trans-Farnesyl diphosphate <=> Heme O + Diphosphate (R07411, EC 2.5.1.141). Catalysed by heme o synthase: DBW_3012.
3-Phospho-D-glycerate <=> 3-Phospho-D-glyceroyl phosphate. ATP + 3-Phospho-D-glycerate <=> ADP + 3-Phospho-D-glyceroyl phosphate (R01512, EC 2.7.2.3). Catalysed by phosphoglycerate kinase: DBW_1739.
3-Phospho-D-glycerate <=> 3-Phosphonooxypyruvate. 3-Phospho-D-glycerate + NAD+ <=> 3-Phosphonooxypyruvate + NADH + H+ (R01513, EC 1.1.1.95). Catalysed by D-3-phosphoglycerate dehydrogenase / 2-oxoglutarate reductase: DBW_0678, DBW_3618.
L-Serine <=> Pyruvate. L-Serine <=> Pyruvate + Ammonia (R00220, EC 4.3.1.19). Catalysed by threonine dehydratase: DBW_2123.
L-Serine <=> O-Phospho-L-serine. O-Phospho-L-serine + H2O <=> L-Serine + Orthophosphate (R00582, EC 3.1.3.3). Catalysed by phosphoserine phosphatase: serB (DBW_2892).
L-Cystathionine <=> L-Homocysteine. L-Cystathionine + H2O <=> L-Homocysteine + Ammonia + Pyruvate (R01286, EC 4.4.1.13). Catalysed by cysteine-S-conjugate beta-lyase: DBW_3288; cysteine-S-conjugate beta-lyase: DBW_0151.
L-Homocysteine <=> L-Methionine. 5-Methyltetrahydrofolate + L-Homocysteine <=> Tetrahydrofolate + L-Methionine (R00946, EC 2.1.1.13). Catalysed by 5-methyltetrahydrofolate--homocysteine methyltransferase: DBW_2529, DBW_2530, DBW_3057; methionine synthase / methylenetetrahydrofolate reductase (NADH): DBW_0663.
2-(2'-Methylthio)ethylmalic acid <=> 3-(2'-Methylthio)ethylmalic acid (R08620, EC 4.2.1.170). Catalysed by 3-isopropylmalate/(R)-2-methylmalate dehydratase large subunit: DBW_0809, DBW_2191.
2-Oxo-5-methylthiopentanoic acid <=> Homomethionine. 2-Oxo-5-methylthiopentanoic acid + L-Amino acid <=> Homomethionine + 2-Oxo acid (R08622, EC 2.6.1.-). Catalysed by branched-chain amino acid aminotransferase: DBW_0791.
D-Glycerate <=> 2-Phospho-D-glycerate. D-Glycerate + ATP <=> 2-Phospho-D-glycerate + ADP (R08572, EC 2.7.1.165). Catalysed by glycerate 2-kinase: ttuD (DBW_1084).
2-Phospho-D-glycerate <=> Phosphoenolpyruvate. 2-Phospho-D-glycerate <=> Phosphoenolpyruvate + H2O (R00658, EC 4.2.1.11). Catalysed by enolase 1/2/3: DBW_2354.
2-Phospho-D-glycerate <=> 3-Phospho-D-glycerate (R01518, EC 5.4.2.12). Catalysed by 2,3-bisphosphoglycerate-independent phosphoglycerate mutase: DBW_0768; 2,3-bisphosphoglycerate-independent phosphoglycerate mutase: DBW_1698.
Ammonia <=> L-Glutamine. L-Glutamine + H2O <=> L-Glutamate + Ammonia (R00256, EC 3.5.1.2, 6.3.5.5). Catalysed by carbamoyl-phosphate synthase large subunit: DBW_1939; carbamoyl-phosphate synthase small subunit: DBW_1940; phosphoribosylformylglycinamidine synthase subunit PurQ / glutaminase: DBW_1745.
L-Proline <=> (S)-1-Pyrroline-5-carboxylate. L-Proline + NAD+ <=> (S)-1-Pyrroline-5-carboxylate + NADH + H+ (R01248, EC 1.5.1.2). Catalysed by pyrroline-5-carboxylate reductase: DBW_3208.
L-Proline <=> (S)-1-Pyrroline-5-carboxylate. L-Proline + NADP+ <=> (S)-1-Pyrroline-5-carboxylate + NADPH + H+ (R01251, EC 1.5.1.2). Catalysed by pyrroline-5-carboxylate reductase: DBW_3208.
ATP + Glycerol <=> ADP + sn-Glycerol 3-phosphate (R00847, EC 2.7.1.30). Catalysed by glycerol kinase: DBW_2936.
CDP-diacylglycerol <=> Phosphatidylserine. CDP-diacylglycerol + L-Serine <=> CMP + Phosphatidylserine (R01800, EC 2.7.8.8). Catalysed by CDP-diacylglycerol---serine O-phosphatidyltransferase: pgsA (DBW_2296).
Phosphatidylserine <=> Phosphatidylethanolamine. Phosphatidylserine <=> Phosphatidylethanolamine + CO2 (R02055, EC 4.1.1.65). Catalysed by phosphatidylserine decarboxylase: DBW_2194, psd (DBW_3393).
Phosphatidylethanolamine <=> Phosphatidate. Phosphatidylethanolamine + H2O <=> Ethanolamine + Phosphatidate (R02051, EC 3.1.4.4). Catalysed by phospholipase D1/2: DBW_1976.
Phosphatidate <=> CDP-diacylglycerol. CTP + Phosphatidate <=> Diphosphate + CDP-diacylglycerol (R01799, EC 2.7.7.41). Catalysed by phosphatidate cytidylyltransferase: DBW_2203.
Phosphatidylcholine <=> Phosphatidate. Phosphatidylcholine + H2O <=> Phosphatidate + Choline (R01310, EC 3.1.4.4). Catalysed by phospholipase D1/2: DBW_1976.
Phosphatidate <=> 1-Acyl-sn-glycerol 3-phosphate. Phosphatidate + CoA <=> 1-Acyl-sn-glycerol 3-phosphate + Acyl-CoA (R02241, EC 2.3.1.51). Catalysed by 1-acyl-sn-glycerol-3-phosphate acyltransferase: DBW_0931, DBW_1762, DBW_1902.
1,2-Diacyl-sn-glycerol <=> Phosphatidate. ATP + 1,2-Diacyl-sn-glycerol <=> ADP + Phosphatidate (R02240, EC 2.7.1.107). Catalysed by diacylglycerol kinase (ATP): DBW_2350; diacylglycerol kinase (ATP): DBW_3190.
Phosphatidylcholine <=> (9Z,12Z,15Z)-Octadecatrienoic acid. Phosphatidylcholine + H2O <=> 1-Acyl-sn-glycero-3-phosphocholine + (9Z,12Z,15Z)-Octadecatrienoic acid (R07859, EC 3.1.1.4). Catalysed by phospholipase A1/A2: pldA (DBW_0487).
Phosphatidylcholine <=> (9Z,12Z,15Z)-Octadecatrienoic acid. Phosphatidylcholine + H2O <=> 2-Acyl-sn-glycero-3-phosphocholine + (9Z,12Z,15Z)-Octadecatrienoic acid (R07860, EC 3.1.1.32). Catalysed by phospholipase A1/A2: pldA.
ADP <=> ATP. ATP + NDP <=> ADP + Nucleoside triphosphate (R00331, EC 2.7.4.6). Catalysed by nucleoside-diphosphate kinase: DBW_1596.
L-Glutamate 5-semialdehyde <=> L-Glutamyl 5-phosphate. L-Glutamate 5-semialdehyde + Orthophosphate + NADP+ <=> L-Glutamyl 5-phosphate + NADPH + H+ (R03313, EC 1.2.1.41). Catalysed by glutamate-5-semialdehyde dehydrogenase: DBW_0774.
N-Acetyl-L-glutamate 5-semialdehyde <=> N-Acetyl-L-glutamate 5-phosphate. N-Acetyl-L-glutamate 5-semialdehyde + Orthophosphate + NADP+ <=> N-Acetyl-L-glutamate 5-phosphate + NADPH + H+ (R03443, EC 1.2.1.38). Catalysed by N-acetyl-gamma-glutamyl-phosphate reductase: DBW_2181.
sn-Glycerol 3-phosphate <=> Glycerone phosphate. sn-Glycerol 3-phosphate + NAD+ <=> Glycerone phosphate + NADH + H+ (R00842, EC 1.1.1.94). Catalysed by glycerol-3-phosphate dehydrogenase (NAD(P)+): DBW_0007.
sn-Glycerol 3-phosphate <=> Glycerone phosphate. sn-Glycerol 3-phosphate + NADP+ <=> Glycerone phosphate + NADPH + H+ (R00844, EC 1.1.1.94). Catalysed by glycerol-3-phosphate dehydrogenase (NAD(P)+): DBW_0007.
sn-Glycerol 3-phosphate <=> Glycerone phosphate. sn-Glycerol 3-phosphate + FAD <=> Glycerone phosphate + FADH2 (R00848, EC 1.1.5.3). Catalysed by glycerol-3-phosphate dehydrogenase: DBW_0675.
sn-Glycerol 3-phosphate <=> 1-Acyl-sn-glycerol 3-phosphate. Acyl phosphate + sn-Glycerol 3-phosphate <=> 1-Acyl-sn-glycerol 3-phosphate + Orthophosphate (R12241, EC 2.3.1.275). Catalysed by acyl phosphate:glycerol-3-phosphate acyltransferase: DBW_0722.
D-Ribulose 5-phosphate <=> D-Xylulose 5-phosphate (R01529, EC 5.1.3.1). Catalysed by ribulose-phosphate 3-epimerase: DBW_0660.
2-Polyprenyl-6-methoxy-1,4-benzoquinone <=> 2-Polyprenyl-3-methyl-6-methoxy-1,4-benzoquinone. 2-Polyprenyl-6-methoxy-1,4-benzoquinone + S-Adenosyl-L-methionine <=> 2-Polyprenyl-3-methyl-6-methoxy-1,4-benzoquinone + S-Adenosyl-L-homocysteine (R08774). Catalysed by demethylmenaquinone methyltransferase / 2-methoxy-6-polyprenyl-1,4-benzoquinol methylase: DBW_2707.
D-Fructose 6-phosphate <=> D-Fructose 1,6-bisphosphate. ATP + D-Fructose 6-phosphate <=> ADP + D-Fructose 1,6-bisphosphate (R00756, EC 2.7.1.11). Catalysed by 6-phosphofructokinase 1: DBW_1571; ATP-dependent phosphofructokinase / diphosphate-dependent phosphofructokinase: DBW_0880, DBW_1690.
D-Fructose 1,6-bisphosphate <=> Glycerone phosphate + D-Glyceraldehyde 3-phosphate (R01068, EC 4.1.2.13). Catalysed by fructose-bisphosphate aldolase, class II: fda (DBW_2870).
D-Glyceraldehyde 3-phosphate <=> Glycerone phosphate (R01015, EC 5.3.1.1). Catalysed by triosephosphate isomerase (TIM): DBW_1738.
D-Glyceraldehyde 3-phosphate <=> 3-Phospho-D-glyceroyl phosphate. D-Glyceraldehyde 3-phosphate + Orthophosphate + NAD+ <=> 3-Phospho-D-glyceroyl phosphate + NADH + H+ (R01061, EC 1.2.1.12). Catalysed by glyceraldehyde 3-phosphate dehydrogenase (phosphorylating): DBW_0142, DBW_1740, DBW_2871.
D-Glyceraldehyde 3-phosphate + D-Fructose 6-phosphate <=> D-Erythrose 4-phosphate + D-Xylulose 5-phosphate. D-Fructose 6-phosphate + D-Glyceraldehyde 3-phosphate <=> D-Erythrose 4-phosphate + D-Xylulose 5-phosphate (R01067, EC 2.2.1.1). Catalysed by transketolase: DBW_2541, DBW_3054, DBW_3055.
D-Glyceraldehyde 3-phosphate + Sedoheptulose 7-phosphate <=> D-Xylulose 5-phosphate + D-Ribose 5-phosphate. Sedoheptulose 7-phosphate + D-Glyceraldehyde 3-phosphate <=> D-Ribose 5-phosphate + D-Xylulose 5-phosphate (R01641, EC 2.2.1.1). Catalysed by transketolase: DBW_2541, DBW_3054, DBW_3055.
D-Ribose 5-phosphate <=> 5-Phospho-alpha-D-ribose 1-diphosphate. ATP + D-Ribose 5-phosphate <=> AMP + 5-Phospho-alpha-D-ribose 1-diphosphate (R01049, EC 2.7.6.1). Catalysed by ribose-phosphate pyrophosphokinase: DBW_1286.
D-Ribose 5-phosphate <=> D-Ribulose 5-phosphate (R01056, EC 5.3.1.6). Catalysed by ribose 5-phosphate isomerase B: DBW_1823.
D-Glyceraldehyde 3-phosphate + Sedoheptulose 7-phosphate <=> D-Erythrose 4-phosphate + D-Fructose 6-phosphate. Sedoheptulose 7-phosphate + D-Glyceraldehyde 3-phosphate <=> D-Erythrose 4-phosphate + D-Fructose 6-phosphate (R08575, EC 2.2.1.2). Catalysed by transaldolase: DBW_0649.
D-Fructose 6-phosphate <=> D-Fructose 1,6-bisphosphate. D-Fructose 1,6-bisphosphate + H2O <=> D-Fructose 6-phosphate + Orthophosphate (R00762, EC 3.1.3.11). Catalysed by fructose-1,6-bisphosphatase I: DBW_1356.
D-Fructose 6-phosphate <=> D-Fructose 1,6-bisphosphate. Diphosphate + D-Fructose 6-phosphate <=> Orthophosphate + D-Fructose 1,6-bisphosphate (R00764, EC 2.7.1.90). Catalysed by ATP-dependent phosphofructokinase / diphosphate-dependent phosphofructokinase: DBW_0880, DBW_1690.
2-Oxoadipate <=> Glutaryl-CoA. 2-Oxoadipate + CoA + NAD+ <=> Glutaryl-CoA + CO2 + NADH + H+ (R01933, EC 1.2.1.-). Catalysed by dihydrolipoyl dehydrogenase: DBW_1236; 2-oxoglutarate dehydrogenase E2 component (dihydrolipoamide succinyltransferase): DBW_3248.
Indole <=> L-Tryptophan. L-Serine + Indole <=> L-Tryptophan + H2O (R00674, EC 4.2.1.20). Catalysed by tryptophan synthase alpha chain: DBW_1207; tryptophan synthase beta chain: DBW_1203; tryptophan synthase beta chain: DBW_1201.
L-Arginine <=> Agmatine. L-Arginine <=> Agmatine + CO2 (R00566, EC 4.1.1.19). Catalysed by arginine decarboxylase: DBW_2864.
Agmatine <=> N1-[(S)-3-amino-3-carboxypropyl]agmatine. N1-[(S)-3-amino-3-carboxypropyl]agmatine + NADP+ + H2O <=> Agmatine + L-Aspartate 4-semialdehyde + NADPH + H+ (R13291, EC 1.5.1.55). Catalysed by carboxyaminopropylagmatine dehydrogenase: DBW_2867.
N1-[(S)-3-amino-3-carboxypropyl]agmatine <=> N1-(3-Aminopropyl)agmatine. N1-[(S)-3-amino-3-carboxypropyl]agmatine <=> N1-(3-Aminopropyl)agmatine + CO2 (R13284, EC 4.1.1.127). Catalysed by carboxyaminopropylagmatine decarboxylase: DBW_2865.
Prephenate <=> 3-(4-Hydroxyphenyl)pyruvate. Prephenate + NAD+ <=> 3-(4-Hydroxyphenyl)pyruvate + CO2 + NADH + H+ (R01728, EC 1.3.1.12). Catalysed by prephenate dehydrogenase: DBW_2165.
Isocitrate <=> Oxalosuccinate. Isocitrate + NADP+ <=> Oxalosuccinate + NADPH + H+ (R01899, EC 1.1.1.42). Catalysed by isocitrate dehydrogenase: DBW_1362.
Oxalosuccinate <=> 2-Oxoglutarate. Oxalosuccinate <=> 2-Oxoglutarate + CO2 (R00268, EC 1.1.1.42). Catalysed by isocitrate dehydrogenase: DBW_1362.
(S)-Malate <=> Fumarate. (S)-Malate <=> Fumarate + H2O (R01082, EC 4.2.1.2). Catalysed by fumarate hydratase, class I: DBW_2124; fumarate hydratase, class II: DBW_0521.
alpha-D-Glucose 6-phosphate <=> beta-D-Glucose 6-phosphate (R02739, EC 5.3.1.9). Catalysed by glucose-6-phosphate isomerase: DBW_2492.
alpha-D-Glucose 6-phosphate <=> beta-D-Fructose 6-phosphate (R02740, EC 5.3.1.9). Catalysed by glucose-6-phosphate isomerase: DBW_2492.
alpha-D-Glucose 6-phosphate <=> D-Fructose 6-phosphate (R13199, EC 5.3.1.9). Catalysed by glucose-6-phosphate isomerase: DBW_2492.
D-Glucose 6-phosphate <=> D-Glucose. ATP + D-Glucose <=> ADP + D-Glucose 6-phosphate (R00299, EC 2.7.1.2). Catalysed by glucokinase: DBW_2542.
D-Glucose 6-phosphate <=> D-Fructose 6-phosphate (R00771, EC 5.3.1.9). Catalysed by glucose-6-phosphate isomerase: DBW_2492.
1D-myo-Inositol 3-phosphate <=> myo-Inositol. 1D-myo-Inositol 3-phosphate + H2O <=> myo-Inositol + Orthophosphate (R01187, EC 3.1.3.25). Catalysed by myo-inositol-1(or 4)-monophosphatase: DBW_1353.
Starch <=> D-Glucose 1-phosphate. Starch + Orthophosphate <=> Amylose + D-Glucose 1-phosphate (R02111, EC 2.4.1.1). Catalysed by glycogen phosphorylase: DBW_0872; 4-alpha-glucanotransferase: DBW_0959.
L-Homoserine <=> O-Succinyl-L-homoserine. Succinyl-CoA + L-Homoserine <=> CoA + O-Succinyl-L-homoserine (R01777, EC 2.3.1.46). Catalysed by homoserine O-acetyltransferase/O-succinyltransferase: DBW_3290.
O-Succinyl-L-homoserine <=> Succinate + L-Cystathionine. O-Succinyl-L-homoserine + L-Cysteine <=> L-Cystathionine + Succinate (R03260, EC 2.5.1.48). Catalysed by cystathionine gamma-synthase: DBW_3287.
Succinate <=> Succinyl-CoA. ATP + Succinate + CoA <=> ADP + Orthophosphate + Succinyl-CoA (R00405, EC 6.2.1.5). Catalysed by succinyl-CoA synthetase alpha subunit: DBW_0652; succinyl-CoA synthetase beta subunit: DBW_0651.
Succinate <=> Fumarate. Quinone + Succinate <=> Hydroquinone + Fumarate (R02164, EC 1.3.5.1). Catalysed by succinate dehydrogenase flavoprotein subunit: DBW_2360; succinate dehydrogenase iron-sulfur subunit: DBW_2359; succinate dehydrogenase cytochrome b subunit: DBW_2361.
L-Threonine <=> Glycine. L-Threonine <=> Glycine + Acetaldehyde (R00751, EC 4.1.2.48). Catalysed by threonine aldolase: DBW_0520.
L-Threonine <=> 2-Oxobutanoate. L-Threonine <=> 2-Oxobutanoate + Ammonia (R00996, EC 4.3.1.19). Catalysed by threonine dehydratase: DBW_2123.
beta-Citronellol <=> (R)-(+)-Citronellal. beta-Citronellol + NAD+ <=> (R)-(+)-Citronellal + NADH + H+ (R10125, EC 1.1.1.-). Catalysed by citronellol/citronellal dehydrogenase: DBW_3118.
Fe-coproporphyrin III <=> Coproporphyrin III. Fe-coproporphyrin III + 2 H+ <=> Coproporphyrin III + Fe2+ (R11329, EC 4.99.1.9). Catalysed by protoporphyrin/coproporphyrin ferrochelatase: DBW_1058.
Aminofructose 6-phosphate <=> Iminoerythrose 4-phosphate. Aminofructose 6-phosphate + D-Ribose 5-phosphate <=> Iminoerythrose 4-phosphate + Sedoheptulose 7-phosphate (R06590, EC 2.2.1.1). Catalysed by transketolase: DBW_2541, DBW_3054, DBW_3055.
AMP <=> ADP. ATP + AMP <=> 2 ADP (R00127, EC 2.7.4.3). Catalysed by adenylate kinase: DBW_1138.
IMP <=> 1-(5'-Phosphoribosyl)-5-formamido-4-imidazolecarboxamide. IMP + H2O <=> 1-(5'-Phosphoribosyl)-5-formamido-4-imidazolecarboxamide (R01127, EC 3.5.4.10). Catalysed by phosphoribosylaminoimidazolecarboxamide formyltransferase / IMP cyclohydrolase: DBW_2856.
IMP <=> Xanthosine 5'-phosphate. IMP + NAD+ + H2O <=> Xanthosine 5'-phosphate + NADH + H+ (R01130, EC 1.1.1.205). Catalysed by IMP dehydrogenase: DBW_1485.
Xanthosine 5'-phosphate <=> Xanthine. Xanthosine 5'-phosphate + Diphosphate <=> Xanthine + 5-Phospho-alpha-D-ribose 1-diphosphate (R02142, EC 2.4.2.8). Catalysed by hypoxanthine phosphoribosyltransferase: DBW_2726.
Xanthosine 5'-phosphate <=> Xanthosine. Xanthosine 5'-phosphate + H2O <=> Xanthosine + Orthophosphate (R02719, EC 3.1.3.5). Catalysed by 5'/3'-nucleotidase: DBW_1848.
Xanthosine <=> Xanthine. Xanthosine + Orthophosphate <=> Xanthine + alpha-D-Ribose 1-phosphate (R02297, EC 2.4.2.1). Catalysed by purine-nucleoside phosphorylase: DBW_1605; purine/pyrimidine-nucleoside phosphorylase: DBW_0863.
L-Asparagine <=> L-Aspartate. L-Asparagine + H2O <=> L-Aspartate + Ammonia (R00485, EC 3.5.1.1). Catalysed by L-asparaginase: ansA (DBW_1191).
Sulfate <=> Adenylyl sulfate. ATP + Sulfate <=> Diphosphate + Adenylyl sulfate (R00529, EC 2.7.7.4). Catalysed by bifunctional enzyme CysN/CysC: DBW_3283; sulfate adenylyltransferase subunit 2: DBW_3282.
L-Asparagine <=> L-Aspartate. ATP + L-Aspartate + L-Glutamine + H2O <=> AMP + Diphosphate + L-Asparagine + L-Glutamate (R00578, EC 6.3.5.4). Catalysed by asparagine synthase (glutamine-hydrolysing): DBW_0723.
N-Acetylornithine <=> L-Ornithine. N-Acetylornithine + H2O <=> Acetate + L-Ornithine (R00669, EC 3.5.1.16). Catalysed by acetylornithine deacetylase: argE (DBW_3548).
Ethanol <=> Acetaldehyde. Ethanol + NADP+ <=> Acetaldehyde + NADPH + H+ (R00746, EC 1.1.1.2). Catalysed by alcohol/geraniol dehydrogenase (NADP+): DBW_0736; alcohol dehydrogenase (NADP+): DBW_0126.
Ethanol <=> Acetaldehyde. Ethanol + NAD+ <=> Acetaldehyde + NADH + H+ (R00754, EC 1.1.1.1). Catalysed by alcohol dehydrogenase, propanol-preferring: DBW_0860.
5-Phosphoribosylamine <=> 5-Phospho-alpha-D-ribose 1-diphosphate. 5-Phosphoribosylamine + Diphosphate + L-Glutamate <=> L-Glutamine + 5-Phospho-alpha-D-ribose 1-diphosphate + H2O (R01072, EC 2.4.2.14). Catalysed by amidophosphoribosyltransferase: DBW_1746.
L-Leucine <=> 4-Methyl-2-oxopentanoate. L-Leucine + 2-Oxoglutarate <=> 4-Methyl-2-oxopentanoate + L-Glutamate (R01090, EC 2.6.1.42). Catalysed by branched-chain amino acid aminotransferase: DBW_0791.
Butanoyl-CoA <=> Crotonoyl-CoA. Butanoyl-CoA + FAD <=> FADH2 + Crotonoyl-CoA (R01175, EC 1.3.8.1). Catalysed by butyryl-CoA dehydrogenase: acdA_1 (DBW_0048).
beta-D-Glucose <=> beta-D-Glucose 6-phosphate. ATP + beta-D-Glucose <=> ADP + beta-D-Glucose 6-phosphate (R01600, EC 2.7.1.2). Catalysed by glucokinase: DBW_2542.
Apo-[acyl-carrier protein] <=> Acyl-carrier protein. CoA + Apo-[acyl-carrier protein] <=> Adenosine 3',5'-bisphosphate + Acyl-carrier protein (R01625, EC 2.7.8.7). Catalysed by holo-[acyl-carrier protein] synthase: DBW_1232.
alpha-D-Glucose <=> alpha-D-Glucose 6-phosphate. ATP + alpha-D-Glucose <=> ADP + alpha-D-Glucose 6-phosphate (R01786, EC 2.7.1.2). Catalysed by glucokinase: DBW_2542.
(S)-3-Hydroxybutanoyl-CoA <=> Acetoacetyl-CoA. (S)-3-Hydroxybutanoyl-CoA + NAD+ <=> Acetoacetyl-CoA + NADH + H+ (R01975, EC 1.1.1.35). Catalysed by 3-hydroxyacyl-CoA dehydrogenase / enoyl-CoA hydratase / 3-hydroxybutyryl-CoA epimerase: DBW_2391.
N-Acetylornithine <=> N-Acetyl-L-glutamate 5-semialdehyde. N-Acetylornithine + 2-Oxoglutarate <=> N-Acetyl-L-glutamate 5-semialdehyde + L-Glutamate (R02283, EC 2.6.1.11). Catalysed by acetylornithine/N-succinyldiaminopimelate aminotransferase: DBW_0912.
(S)-3-Hydroxybutanoyl-CoA <=> Crotonoyl-CoA. (S)-3-Hydroxybutanoyl-CoA <=> Crotonoyl-CoA + H2O (R03026, EC 4.2.1.150, 4.2.1.17). Catalysed by short-chain-enoyl-CoA hydratase: DBW_0046, DBW_0436; 3-hydroxyacyl-CoA dehydrogenase / enoyl-CoA hydratase / 3-hydroxybutyryl-CoA epimerase: DBW_2391.
(S)-2-Methylbutanoyl-CoA <=> 2-Methylbut-2-enoyl-CoA. (S)-2-Methylbutanoyl-CoA + Acceptor <=> 2-Methylbut-2-enoyl-CoA + Reduced acceptor (R03172, EC 1.3.8.1). Catalysed by butyryl-CoA dehydrogenase: acdA_1.
5-Phosphoribosylamine <=> 5'-Phosphoribosylglycinamide. ATP + 5-Phosphoribosylamine + Glycine <=> ADP + Orthophosphate + 5'-Phosphoribosylglycinamide (R04144, EC 6.3.4.13). Catalysed by phosphoribosylamine---glycine ligase: DBW_2855.
5'-Phosphoribosylglycinamide <=> 5'-Phosphoribosyl-N-formylglycinamide. 10-Formyltetrahydrofolate + 5'-Phosphoribosylglycinamide <=> Tetrahydrofolate + 5'-Phosphoribosyl-N-formylglycinamide (R04325, EC 2.1.2.2). Catalysed by phosphoribosylglycinamide formyltransferase 1: DBW_2292.
5'-Phosphoribosyl-N-formylglycinamide <=> 2-(Formamido)-N1-(5'-phosphoribosyl)acetamidine. ATP + 5'-Phosphoribosyl-N-formylglycinamide + L-Glutamine + H2O <=> ADP + Orthophosphate + 2-(Formamido)-N1-(5'-phosphoribosyl)acetamidine + L-Glutamate (R04463, EC 6.3.5.3). Catalysed by phosphoribosylformylglycinamidine synthase subunit PurQ / glutaminase: DBW_1745; phosphoribosylformylglycinamidine synthase subunit PurSL: DBW_1744.
2-(Formamido)-N1-(5'-phosphoribosyl)acetamidine <=> Aminoimidazole ribotide. ATP + 2-(Formamido)-N1-(5'-phosphoribosyl)acetamidine <=> ADP + Orthophosphate + Aminoimidazole ribotide (R04208, EC 6.3.3.1). Catalysed by phosphoribosylformylglycinamidine cyclo-ligase: DBW_2291.
5-Carboxyamino-1-(5-phospho-D-ribosyl)imidazole <=> 1-(5-Phospho-D-ribosyl)-5-amino-4-imidazolecarboxylate (R07405, EC 5.4.99.18). Catalysed by 5-(carboxyamino)imidazole ribonucleotide mutase: DBW_2854.
1-(5-Phospho-D-ribosyl)-5-amino-4-imidazolecarboxylate <=> 1-(5'-Phosphoribosyl)-5-amino-4-(N-succinocarboxamide)-imidazole. ATP + 1-(5-Phospho-D-ribosyl)-5-amino-4-imidazolecarboxylate + L-Aspartate <=> ADP + Orthophosphate + 1-(5'-Phosphoribosyl)-5-amino-4-(N-succinocarboxamide)-imidazole (R04591, EC 6.3.2.6). Catalysed by phosphoribosylaminoimidazole-succinocarboxamide synthase: DBW_2608.
1-(5'-Phosphoribosyl)-5-amino-4-(N-succinocarboxamide)-imidazole <=> 1-(5'-Phosphoribosyl)-5-amino-4-imidazolecarboxamide. 1-(5'-Phosphoribosyl)-5-amino-4-(N-succinocarboxamide)-imidazole <=> Fumarate + 1-(5'-Phosphoribosyl)-5-amino-4-imidazolecarboxamide (R04559, EC 4.3.2.2). Catalysed by adenylosuccinate lyase: DBW_1743.
1-(5'-Phosphoribosyl)-5-amino-4-imidazolecarboxamide <=> 1-(5'-Phosphoribosyl)-5-formamido-4-imidazolecarboxamide. 10-Formyltetrahydrofolate + 1-(5'-Phosphoribosyl)-5-amino-4-imidazolecarboxamide <=> Tetrahydrofolate + 1-(5'-Phosphoribosyl)-5-formamido-4-imidazolecarboxamide (R04560, EC 2.1.2.3). Catalysed by phosphoribosylaminoimidazolecarboxamide formyltransferase / IMP cyclohydrolase: DBW_2856.
(2S,3S)-3-Hydroxy-2-methylbutanoyl-CoA <=> 2-Methylacetoacetyl-CoA. (2S,3S)-3-Hydroxy-2-methylbutanoyl-CoA + NAD+ <=> 2-Methylacetoacetyl-CoA + NADH + H+ (R04203, EC 1.1.1.35). Catalysed by 3-hydroxyacyl-CoA dehydrogenase / enoyl-CoA hydratase / 3-hydroxybutyryl-CoA epimerase: DBW_2391.
(2S,3S)-3-Hydroxy-2-methylbutanoyl-CoA <=> 2-Methylbut-2-enoyl-CoA. (2S,3S)-3-Hydroxy-2-methylbutanoyl-CoA <=> 2-Methylbut-2-enoyl-CoA + H2O (R04204, EC 4.2.1.17). Catalysed by 3-hydroxyacyl-CoA dehydrogenase / enoyl-CoA hydratase / 3-hydroxybutyryl-CoA epimerase: DBW_2391.
2-Octaprenyl-6-methoxy-1,4-benzoquinone <=> 2-Octaprenyl-3-methyl-6-methoxy-1,4-benzoquinone. 2-Octaprenyl-6-methoxy-1,4-benzoquinone + S-Adenosyl-L-methionine <=> 2-Octaprenyl-3-methyl-6-methoxy-1,4-benzoquinone + S-Adenosyl-L-homocysteine (R04990). Catalysed by demethylmenaquinone methyltransferase / 2-methoxy-6-polyprenyl-1,4-benzoquinol methylase: DBW_2707.
D-Fructose <=> D-Fructose 6-phosphate. ATP + D-Fructose <=> ADP + D-Fructose 6-phosphate (R00760, EC 2.7.1.4). Catalysed by fructokinase: iolC (DBW_2299).
UDP-glucose <=> Sucrose 6'-phosphate. UDP-glucose + D-Fructose 6-phosphate <=> UDP + Sucrose 6'-phosphate (R00766, EC 2.4.1.14). Catalysed by sucrose-phosphate synthase: mfpsA (DBW_2297).
Enzyme N6-(dihydrolipoyl)lysine + NAD+ <=> Enzyme N6-(lipoyl)lysine + NADH + H+ (R07618, EC 1.8.1.4). Catalysed by dihydrolipoyl dehydrogenase: DBW_1236.

Other genes on the map:
DBW_1020: pyruvate phosphate dikinase [K01006; EC 2.7.9.1]
DBW_1817: phosphate acyltransferase [K03621; EC 2.3.1.274]
DBW_1417: N-carbamylputrescine amidohydrolase [K12251; EC 3.5.1.53]

Modules complete in this genome:
Lysine biosynthesis, DAP aminotransferase pathway, aspartate => lysine (M00527)
Valine/isoleucine biosynthesis, pyruvate => valine / 2-oxobutanoate => isoleucine (M00019)
Cysteine biosynthesis, serine => cysteine (M00021)
Shikimate pathway, phosphoenolpyruvate + erythrose-4P => chorismate (M00022)
Tryptophan biosynthesis, chorismate => tryptophan (M00023)
Glyoxylate cycle (M00012)
Leucine biosynthesis, 2-oxoisovalerate => 2-oxoisocaproate (M00432)
Siroheme biosynthesis, glutamyl-tRNA => siroheme (M00846)
dTDP-L-Rha biosynthesis, Glc-1P => dTDP-L-Rha (M00793)

Related pathways:
Glycolysis / Gluconeogenesis; Citrate cycle (TCA cycle); Pentose phosphate pathway; Ascorbate and aldarate metabolism; Mycolic acid biosynthesis; Ubiquinone and other terpenoid-quinone biosynthesis; Arginine biosynthesis; Purine metabolism; Alanine, aspartate and glutamate metabolism; Glycine, serine and threonine metabolism; Monobactam biosynthesis; Cysteine and methionine metabolism; Valine, leucine and isoleucine degradation; Valine, leucine and isoleucine biosynthesis; Lysine biosynthesis; Carbapenem biosynthesis; Histidine metabolism; Tryptophan metabolism; Phenylalanine, tyrosine and tryptophan biosynthesis; Novobiocin biosynthesis; Phosphonate and phosphinate metabolism; Cyanoamino acid metabolism; Starch and sucrose metabolism; Streptomycin biosynthesis; Polyketide sugar unit biosynthesis; Acarbose and validamycin biosynthesis; Glycerophospholipid metabolism; alpha-Linolenic acid metabolism; Glyoxylate and dicarboxylate metabolism; Butanoate metabolism; Riboflavin metabolism; Pantothenate and CoA biosynthesis; Porphyrin metabolism; Terpenoid backbone biosynthesis; Biosynthesis of various plant secondary metabolites
